Alanine and aspartate metabolism in Staphylococcus epidermidis VCU081
Subsystem of AGORA2 Staphylococcus epidermidis VCU081, a genome-scale metabolic model of Staphylococcus epidermidis VCU081, version 2.01. It holds 11 reactions and 9 genes.

reaction | equation | compartment | EC | gene rule | PMID
L-alanine dehydrogenase | L-alanine + H2O + NAD+ → H+ + NADH + Ammonium + Pyruvate | cytosol | 1.4.1.1 | 904326.3.45.peg | -
ala-L[c]:3-oxopropanoate aminotransferase | 2-methyl-3-oxopropanoate + L-alanine ⇌ (S)-3-aminoisobutyric acid + Pyruvate | cytosol | 2.6.1.18 | WP_002493171.1 | -
Alanine Racemase | L-alanine ⇌ D-alanine | cytosol | 5.1.1.1 | 904326.3.100.peg | -
D-alanine--D-alanine ligase (EC 6.3.2.4) | 2 D-alanine + ATP → ADP + D-Alanyl-D-alanine + H+ + phosphate | cytosol | 6.3.2.4 | - | -
D-Aspartate:2-oxoglutarate aminotransferase | 4-hydroxy-2-oxoglutarate(2-) + D-aspartate ⇌ erythro-4-hydroxy-L-glutamate(1-) + Oxaloacetate | cytosol | - | WP_002493171.1 | -
Aspartate Transaminase | 2-Oxoglutarate + L-aspartate ⇌ L-glutamate + Oxaloacetate | cytosol | 2.6.1.1 | 904326.3.571.peg | -
N-Acetyl-L-Aspartate Amidohydrolase | N-acetyl-L-aspartate(2-) + H2O → Acetate + L-aspartate | cytosol | 3.5.1.15 | SEVCU081_RS08230 | -
Argininosuccinate Synthase | L-aspartate + ATP + L-citrulline → AMP + N(omega)-(L-Arginino)succinate + H+ + Diphosphate | cytosol | 6.3.4.5 | 904326.3.1971_23.peg | -
Argininosuccinate Lyase | N(omega)-(L-Arginino)succinate ⇌ L-arginine + Fumarate | cytosol | 4.3.2.1 | 904326.3.1970_26.peg or 904326.3.537_25.peg | -
Asparagine Synthase (Glutamine-Hydrolysing) | L-aspartate + ATP + L-glutamine + H2O → AMP + L-asparagine + L-glutamate + H+ + Diphosphate | cytosol | 6.3.5.4 | - | -
L-Asparagine Amidohydrolase / Cyanoamino Acid Metabolism / Nitrogen Metabolism Ec:3.5.1.1 Ec:3.5.1.38 | L-asparagine + H2O → L-aspartate + Ammonium | cytosol | 3.5.1.38 | 904326.3.950_15.peg | -